One subsystem of SRR9222438.asm1 (Gibbons-Lab/2021_microbiome_course_data), a genome-scale metabolic model of an organism or community that the file does not name: 65 reactions and 10 genes.
The model file names no subsystems; reactions are grouped by the subsystem or pathway that their identifiers have in BiGG, VMH, KEGG or MetaCyc, so a group may be only a fragment of its pathway.

- 2-Acyl-sn-glycero-3-phosphoethanolamine (n-C18:1) + ATP + Octadecenoate (n-C18:1) -> AMP + Phosphatidylethanolamine (dioctadec-11-enoyl, n-C18:1) + Diphosphate in the cytosol. 2-acyl-glycerophospho-ethanolamine acyltransferase (n-C18:1), no gene assigned.
- 2-Acyl-sn-glycero-3-phosphoglycerol (n-C14:0) + ATP + Tetradecanoate (n-C14:0) -> AMP + Phosphatidylglycerol (ditetradecanoyl, n-C14:0) + Diphosphate in the cytosol. 2-acyl-glycerophospho-glycerol acyltransferase (n-C14:0), no gene assigned.
- 2-Acyl-sn-glycero-3-phosphoglycerol (n-C16:0) + ATP + Hexadecanoate (n-C16:0) -> AMP + Phosphatidylglycerol (dihexadecanoyl, n-C16:0) + Diphosphate in the cytosol. 2-acyl-glycerophospho-glycerol acyltransferase (n-C16:0), no gene assigned.
- 2 Phosphatidylglycerol (dihexadecanoyl, n-C16:0) <-> Cardiolipin (tetrahexadecanoyl, n-C16:0) + Glycerol in the cytosol. Cardiolipin synthase (n-C16:0), no gene assigned.
- CDP-1,2-dihexadecanoylglycerol + Phosphatidylglycerol (dihexadecanoyl, n-C16:0) <-> Cardiolipin (tetrahexadecanoyl, n-C16:0) + CMP + H+ in the cytosol. CLS, no gene assigned.
- 2-Acyl-sn-glycero-3-phosphoglycerol (n-C18:0) + ATP + Octadecanoate (n-C18:0) -> AMP + Phosphatidylglycerol (dioctadecanoyl, n-C18:0) + Diphosphate in the cytosol. 2-acyl-glycerophospho-glycerol acyltransferase (n-C18:0), no gene assigned.
- 2-Acyl-sn-glycero-3-phosphoglycerol (n-C18:1) + ATP + Octadecenoate (n-C18:1) -> AMP + Phosphatidylglycerol (dioctadec-11-enoyl, n-C18:1) + Diphosphate in the cytosol. 2-acyl-glycerophospho-glycerol acyltransferase (n-C18:1), no gene assigned.
- Dodecanoyl-ACP (n-C12:0ACP) + H+ + Phosphate -> Acyl carrier protein + Dodecanoly-phosphate (n-C12:0) in the cytosol. Acyl-(acyl carrier protein):phosphate acyltransferase (C12:0), encoded by k141_43_120 or (k141_43_120 and k141_43_124).
- Dodecanoly-phosphate (n-C12:0) + Glycerol 3-phosphate -> 1-dodecanoyl-sn-glycerol 3-phosphate + H+ + Phosphate in the cytosol. Acyl-phosphate:glycerol-3-phosphate acyltransferase (C12:0), encoded by k141_43_487.
- 1-dodecanoyl-sn-glycerol 3-phosphate + Dodecanoyl-ACP (n-C12:0ACP) -> Acyl carrier protein + 1,2-didodecanoyl-sn-glycerol 3-phosphate in the cytosol. 1-tetradecanoyl-sn-glycerol 3-phosphate O-acyltransferase (n-C12:0) (EC 2.3.1.51), encoded by k141_43_481.
- CTP + H+ + 1,2-didodecanoyl-sn-glycerol 3-phosphate -> CDP-1,2-didodecanoylglycerol + Diphosphate in the cytosol. CDP-diacylglycerol synthetase (n-C12:0) (EC 2.7.7.41), encoded by k141_43_396 or k141_43_411.
- CDP-1,2-didodecanoylglycerol + Glycerol 3-phosphate -> CMP + H+ + Phosphatidylglycerophosphate (didodecanoyl, n-C12:0) in the cytosol. Phosphatidylglycerol synthase (n-C12:0) (EC 2.7.8.5), no gene assigned.
- H2O + Phosphatidylglycerophosphate (didodecanoyl, n-C12:0) -> Phosphatidylglycerol (didodecanoyl, n-C12:0) + Phosphate in the cytosol. Phosphatidylglycerol phosphate phosphatase (n-C14:0) (EC 3.1.3.27), no gene assigned.
- CDP-1,2-didodecanoylglycerol + L-Serine -> CMP + H+ + Phosphatidylserine (didodecanoyl, n-C12:0) in the cytosol. Phosphatidylserine syntase (n-C12:0) (EC 2.7.8.8), encoded by k141_43_497.
- H+ + Phosphatidylserine (didodecanoyl, n-C12:0) -> CO2 + Phosphatidylethanolamine (didodecanoyl, n-C12:0) in the cytosol. Phosphatidylserine decarboxylase (n-C12:0) (EC 4.1.1.65), encoded by k141_43_496.
- H+ + Phosphate + Cis-tetradec-7-enoyl-[acyl-carrier protein] (n-C14:1) -> Acyl carrier protein + Tetradecanoyl-phosphate (n-C14:1) in the cytosol. Acyl-(acyl carrier protein):phosphate acyltransferase (C14:1), encoded by k141_43_120 or (k141_43_120 and k141_43_124).
- Glycerol 3-phosphate + Tetradecanoyl-phosphate (n-C14:1) -> 1-tetradec-7-enoyl-sn-glycerol 3-phosphate + H+ + Phosphate in the cytosol. Acyl-phosphate:glycerol-3-phosphate acyltransferase (C14:1), encoded by k141_43_487.
- 1-tetradec-7-enoyl-sn-glycerol 3-phosphate + Cis-tetradec-7-enoyl-[acyl-carrier protein] (n-C14:1) -> Acyl carrier protein + 1,2-ditetradec-7-enoyl-sn-glycerol 3-phosphate in the cytosol. 1-tetradec-7-enoyl-sn-glycerol 3-phosphate O-acyltransferase (n-C14:1) (EC 2.3.1.51), encoded by k141_43_481.
- CTP + H+ + 1,2-ditetradec-7-enoyl-sn-glycerol 3-phosphate -> CDP-1,2-ditetradec-7-enoylglycerol + Diphosphate in the cytosol. CDP-diacylglycerol synthetase (n-C14:1) (EC 2.7.7.41), encoded by k141_43_396.
- CDP-1,2-ditetradec-7-enoylglycerol + Glycerol 3-phosphate -> CMP + H+ + Phosphatidylglycerophosphate (ditetradec-7-enoyl, n-C14:1) in the cytosol. Phosphatidylglycerol synthase (n-C14:1), no gene assigned.
- H2O + Phosphatidylglycerophosphate (ditetradec-7-enoyl, n-C14:1) -> Phosphatidylglycerol (ditetradec-7-enoyl, n-C14:1) + Phosphate in the cytosol. Phosphatidylglycerol phosphate phosphatase (n-C14:1), no gene assigned.
- CDP-1,2-ditetradec-7-enoylglycerol + L-Serine -> CMP + H+ + Phosphatidylserine (ditetradec-7-enoyl, n-C14:1) in the cytosol. Phosphatidylserine syntase (n-C14:1), encoded by k141_43_497.
- H+ + Phosphatidylserine (ditetradec-7-enoyl, n-C14:1) -> CO2 + Phosphatidylethanolamine (ditetradec-7-enoyl, n-C14:1) in the cytosol. Phosphatidylserine decarboxylase (n-C14:1), encoded by k141_43_496.
- H+ + Cis-hexadec-9-enoyl-[acyl-carrier protein] (n-C16:1) + Phosphate -> Acyl carrier protein + Hexadecanoyl-phosphate (n-C16:1) in the cytosol. Acyl-(acyl carrier protein):phosphate acyltransferase (C16:1), encoded by k141_43_120 or (k141_43_120 and k141_43_124).
- Glycerol 3-phosphate + Hexadecanoyl-phosphate (n-C16:1) -> 1-hexadec-9-enoyl-sn-glycerol 3-phosphate + H+ + Phosphate in the cytosol. Acyl-phosphate:glycerol-3-phosphate acyltransferase (C16:1), encoded by k141_43_487.
- 1-hexadec-9-enoyl-sn-glycerol 3-phosphate + Cis-hexadec-9-enoyl-[acyl-carrier protein] (n-C16:1) -> Acyl carrier protein + 1,2-dihexadec-9-enoyl-sn-glycerol 3-phosphate in the cytosol. 1-hexadec-7-enoyl-sn-glycerol 3-phosphate O-acyltransferase (n-C16:1) (EC 2.3.1.51), encoded by k141_43_481.
- CTP + H+ + 1,2-dihexadec-9-enoyl-sn-glycerol 3-phosphate -> CDP-1,2-dihexadec-9-enoylglycerol + Diphosphate in the cytosol. CDP-diacylglycerol synthetase (n-C16:1) (EC 2.7.7.41), encoded by k141_43_396 or k141_43_411.
- CDP-1,2-dihexadec-9-enoylglycerol + Glycerol 3-phosphate -> CMP + H+ + Phosphatidylglycerophosphate (dihexadec-9-enoyl, n-C16:1) in the cytosol. Phosphatidylglycerol synthase (n-C16:1) (EC 2.7.8.5), no gene assigned.
- H2O + Phosphatidylglycerophosphate (dihexadec-9-enoyl, n-C16:1) -> Phosphatidylglycerol (dihexadec-9-enoyl, n-C16:1) + Phosphate in the cytosol. Phosphatidylglycerol phosphate phosphatase (n-C16:1) (EC 3.1.3.27), no gene assigned.
- CDP-1,2-dihexadec-9-enoylglycerol + L-Serine -> CMP + H+ + Phosphatidylserine (dihexadec-9-enoyl, n-C16:1) in the cytosol. Phosphatidylserine syntase (n-C16:1) (EC 2.7.8.8), encoded by k141_43_497.
- H+ + Phosphatidylserine (dihexadec-9-enoyl, n-C16:1) -> CO2 + Phosphatidylethanolamine (dihexadec-9enoyl, n-C16:1) in the cytosol. Phosphatidylserine decarboxylase (n-C16:1) (EC 4.1.1.65), encoded by k141_43_496.
- Dihydroxyacetone phosphate + H+ + Nicotinamide adenine dinucleotide - reduced <-> Glycerol 3-phosphate + Nicotinamide adenine dinucleotide in the cytosol. Glycerol 3 phosphate dehydrogenase  NAD (EC 1.1.1.8, 1.1.1.94), encoded by k141_47_182.
- Dodecanoyl-ACP (n-C12:0ACP) + Glycerol 3-phosphate -> 1-dodecanoyl-sn-glycerol 3-phosphate + Acyl carrier protein in the cytosol. Glycerol-3-phosphate acyltransferase (C12:0) (EC 2.3.1.15), encoded by k141_43_120 or k141_43_124.
- Glycerol 3-phosphate + Cis-tetradec-7-enoyl-[acyl-carrier protein] (n-C14:1) -> 1-tetradec-7-enoyl-sn-glycerol 3-phosphate + Acyl carrier protein in the cytosol. Glycerol-3-phosphate acyltransferase (C14:1) (EC 2.3.1.15), encoded by k141_43_124.
- Glycerol 3-phosphate + Cis-hexadec-9-enoyl-[acyl-carrier protein] (n-C16:1) -> 1-hexadec-9-enoyl-sn-glycerol 3-phosphate + Acyl carrier protein in the cytosol. Glycerol-3-phosphate acyltransferase (C16:1) (EC 2.3.1.15), encoded by k141_43_120 or k141_43_124.
- CDP-1,2-dihexadecanoylglycerol + Glycerol 3-phosphate -> CMP + H+ + Phosphatidylglycerophosphate (dihexadecanoyl, n-C16:0) in the cytosol. Phosphatidylglycerol synthase (n-C16:0) (EC 2.7.8.5), no gene assigned.
- H2O + Phosphatidylglycerophosphate (dihexadecanoyl, n-C16:0) -> Phosphatidylglycerol (dihexadecanoyl, n-C16:0) + Phosphate in the cytosol. Phosphatidylglycerol phosphate phosphatase (n-C16:0) (EC 3.1.3.27), encoded by k141_47_51.
- 2-Acyl-sn-glycero-3-phosphoethanolamine (n-C12:0) + H2O -> Dodecanoate (n-C12:0) + Sn-Glycero-3-phosphoethanolamine + H+ in the cytosol. Lysophospholipase L2 (2-acylglycerophosphoethanolamine, n-C12:0), no gene assigned.
- Sn-Glycero-3-phosphoethanolamine + H2O -> Ethanolamine + Glycerol 3-phosphate + H+ in the cytosol. Glycerophosphodiester phosphodiesterase (Glycerophosphoethanolamine) (EC 3.1.4.2, 3.1.4.46), no gene assigned.
- 2-Acyl-sn-glycero-3-phosphoethanolamine (n-C14:1) + H2O -> Sn-Glycero-3-phosphoethanolamine + H+ + Tetradecenoate (n-C14:1) in the cytosol. Lysophospholipase L2 (2-acylglycerophosphoethanolamine, n-C14:1), no gene assigned.
- H2O + Phosphatidylglycerophosphate (didodecanoyl, n-C12:0) -> Phosphatidylglycerol (didodecanoyl, n-C12:0) + Phosphate in the periplasm. Phosphatidylglycerol phosphate phosphatase (periplasm, n-C14:0) (EC 3.1.3.27), no gene assigned.
- 2 Phosphatidylglycerol (didodecanoyl, n-C12:0) <-> Cardiolipin (tetradodecanoyl, n-C12:0) + Glycerol in the periplasm. Cardiolipin synthase (periplasmic, n-C12:0), no gene assigned.
- Cardiolipin (tetradodecanoyl, n-C12:0) + H2O -> H+ + 1,2-didodecanoyl-sn-glycerol 3-phosphate + Phosphatidylglycerol (didodecanoyl, n-C12:0) in the periplasm. Cardiolipin hydrolase (periplasm, n-C12:0), no gene assigned.
- H2O + 1,2-didodecanoyl-sn-glycerol 3-phosphate -> 1-dodecanoyl-sn-glycerol 3-phosphate + Dodecanoate (n-C12:0) + H+ in the periplasm. Phospholipase A2 (phosphatidate, n-C12:0) (periplasm) (EC 3.1.1.4), no gene assigned.
- 1-dodecanoyl-sn-glycerol 3-phosphate + H2O -> Dodecanoate (n-C12:0) + Glycerol 3-phosphate + H+ in the periplasm. Lysophospholipase L1 (2-acylglycerophosphotidate, n-C12:0) (periplasm) (EC 3.1.1.5), no gene assigned.
- 2 Phosphatidylglycerol (ditetradec-7-enoyl, n-C14:1) <-> Cardiolipin (tetratetradec-7-enoyl, n-C14:1) + Glycerol in the periplasm. Cardiolipin synthase (periplasmic, n-C14:1), no gene assigned.
- Cardiolipin (tetratetradec-7-enoyl, n-C14:1) + H2O -> H+ + 1,2-ditetradec-7-enoyl-sn-glycerol 3-phosphate + Phosphatidylglycerol (ditetradec-7-enoyl, n-C14:1) in the periplasm. Cardiolipin hydrolase (periplasm, n-C14:1), no gene assigned.
- H2O + 1,2-ditetradec-7-enoyl-sn-glycerol 3-phosphate -> 1-tetradec-7-enoyl-sn-glycerol 3-phosphate + H+ + Tetradecenoate (n-C14:1) in the periplasm. Phospholipase A2 (phosphatidate, n-C14:1) (periplasm) (EC 3.1.1.4), no gene assigned.
- 1-tetradec-7-enoyl-sn-glycerol 3-phosphate + H2O -> Glycerol 3-phosphate + H+ + Tetradecenoate (n-C14:1) in the periplasm. Lysophospholipase L1 (2-acylglycerophosphotidate, n-C14:1) (periplasm) (EC 3.1.1.5), no gene assigned.
- 2 Phosphatidylglycerol (dihexadec-9-enoyl, n-C16:1) <-> Cardiolipin (tetrahexadec-9-enoyl, n-C16:1) + Glycerol in the periplasm. Cardiolipin synthase (periplasmic, n-C16:1), no gene assigned.
- Cardiolipin (tetrahexadec-9-enoyl, n-C16:1) + H2O -> H+ + 1,2-dihexadec-9-enoyl-sn-glycerol 3-phosphate + Phosphatidylglycerol (dihexadec-9-enoyl, n-C16:1) in the periplasm. Cardiolipin hydrolase (periplasm, n-C16:1), no gene assigned.
- H2O + 1,2-dihexadec-9-enoyl-sn-glycerol 3-phosphate -> 1-hexadec-9-enoyl-sn-glycerol 3-phosphate + H+ + Hexadecenoate (n-C16:1) in the periplasm. Phospholipase A2 (phosphatidate, n-C16:1) (periplasm), no gene assigned.
- 1-hexadec-9-enoyl-sn-glycerol 3-phosphate + H2O -> Glycerol 3-phosphate + H+ + Hexadecenoate (n-C16:1) in the periplasm. Lysophospholipase L1 (2-acylglycerophosphotidate, n-C16:1) (periplasm), no gene assigned.
- H2O + Phosphatidylglycerophosphate (ditetradec-7-enoyl, n-C14:1) -> Phosphatidylglycerol (ditetradec-7-enoyl, n-C14:1) + Phosphate in the periplasm. Phosphatidylglycerol phosphate phosphatase (periplasm, n-C14:1), no gene assigned.
- H2O + Phosphatidylglycerophosphate (dihexadecanoyl, n-C16:0) -> Phosphatidylglycerol (dihexadecanoyl, n-C16:0) + Phosphate in the periplasm. Phosphatidylglycerol phosphate phosphatase (periplasm, n-C16:0) (EC 3.1.3.27), no gene assigned.
- H2O + Phosphatidylglycerol (dihexadecanoyl, n-C16:0) -> 2-Acyl-sn-glycero-3-phosphoglycerol (n-C16:0) + H+ + Hexadecanoate (n-C16:0) in the periplasm. Phospholipase A1 (phosphatidylglycerol, n-C16:0) (periplasm), no gene assigned.
- H2O + Phosphatidylglycerophosphate (dihexadec-9-enoyl, n-C16:1) -> Phosphatidylglycerol (dihexadec-9-enoyl, n-C16:1) + Phosphate in the periplasm. Phosphatidylglycerol phosphate phosphatase (periplasm, n-C16:1) (EC 3.1.3.27), no gene assigned.
- H2O + Phosphatidylethanolamine (didodecanoyl, n-C12:0) -> 2-Acyl-sn-glycero-3-phosphoethanolamine (n-C12:0) + Dodecanoate (n-C12:0) + H+ in the periplasm. Phospholipase A1 (phosphatidylethanolamine, n-C12:0) (periplasm), no gene assigned.
- H2O + Phosphatidylethanolamine (ditetradec-7-enoyl, n-C14:1) -> 2-Acyl-sn-glycero-3-phosphoethanolamine (n-C14:1) + H+ + Tetradecenoate (n-C14:1) in the periplasm. Phospholipase A1 (phosphatidylethanolamine, n-C14:1) (periplasm), no gene assigned.
- H2O + Phosphatidylethanolamine (dioctadec-11-enoyl, n-C18:1) -> 2-Acyl-sn-glycero-3-phosphoethanolamine (n-C18:1) + H+ + Octadecenoate (n-C18:1) in the periplasm. Phospholipase A1 (phosphatidylethanolamine, n-C18:1) (periplasm), no gene assigned.
- H2O + Phosphatidylglycerol (ditetradecanoyl, n-C14:0) -> 2-Acyl-sn-glycero-3-phosphoglycerol (n-C14:0) + H+ + Tetradecanoate (n-C14:0) in the periplasm. Phospholipase A1 (phosphatidylglycerol, n-C14:0) (periplasm), no gene assigned.
- H2O + Phosphatidylglycerol (dioctadecanoyl, n-C18:0) -> 2-Acyl-sn-glycero-3-phosphoglycerol (n-C18:0) + H+ + Octadecanoate (n-C18:0) in the periplasm. Phospholipase A1 (phosphatidylglycerol, n-C18:0) (periplasm), no gene assigned.
- H2O + Phosphatidylglycerol (dioctadec-11-enoyl, n-C18:1) -> 2-Acyl-sn-glycero-3-phosphoglycerol (n-C18:1) + H+ + Octadecenoate (n-C18:1) in the periplasm. Phospholipase A1 (phosphatidylglycerol, n-C18:1) (periplasm), no gene assigned.
- H2O + Phosphatidylethanolamine (dihexadec-9enoyl, n-C16:1) -> 1-Acyl-sn-glycero-3-phosphoethanolamine (n-C16:1) + H+ + Hexadecenoate (n-C16:1) in the periplasm. Phospholipase A2 (phosphatidylethanolamine, n-C16:1) (periplasm), no gene assigned.
- 1-Acyl-sn-glycero-3-phosphoethanolamine (n-C16:1) + H2O -> Sn-Glycero-3-phosphoethanolamine + H+ + Hexadecenoate (n-C16:1) in the periplasm. Lysophospholipase L1 (2-acylglycerophosphoethanolamine, n-C16:1) (periplasm), no gene assigned.

Subsystem: Glycerophospholipid metabolism